Butanoate metabolism in Homo sapiens
Subsystem of mitomodels (opencobra/cobratoolbox), a genome-scale metabolic model of Homo sapiens. It holds 3 reactions and 9 genes.

- FAD + Butanoyl Coenzyme A → Crotonoyl Coenzyme A + FADH2 in the mitochondrion. Acyl Coenzyme A Dehydrogenase (Butanoyl Coenzyme A), Mitochondrial (EC 1.3.99.2), encoded by (ACAD10) or (ACADSB) or (ACADS) or (ACADM) or (ACAD11) or (ACAD8) or (ACAD9). PMID 2565344. Assume NAD/NADH as acceptors Lumped long-chain acyl-CoA dehydrogenase (EC 1.3.99.13) This reaction is therefore equilivalent to trans-2-enoyl-CoA reductase (NAD) (EC 1.3.1.44)
- H2O + Crotonoyl Coenzyme A ⇌ (R)-3-Hydroxybutanoyl Coenzyme A in the mitochondrion. 3-Hydroxybutyryl Coenzyme A Dehydratase, Mitochondrial (EC 4.2.1.55), encoded by ECHDC2.
- NAD+ + (R)-3-Hydroxybutyrate ⇌ H+ + NADH + Acetoacetate in the mitochondrion. (R)-3-Hydroxybutanoate:NAD+ Oxidoreductase (EC 1.1.1.30), encoded by (BDH1) or (BDH1) or (BDH1). PMID 1639787, 8679568.